# Cardiolipin Biosynthesis CL(10:0/11:0/22:0/24:0) (SMP0176129, PW177821)

Organism: Homo sapiens
Category: Metabolic

## Description
Cardiolipin (CL) is an important component of the inner mitochondrial membrane where it constitutes about 20% of the total lipid composition. It is essential for the optimal function of numerous enzymes that are involved in mitochondrial energy metabolism (Wikipedia). Cardiolipin biosynthesis occurs mainly in the mitochondria, but there also exists an alternative synthesis route for CDP-diacylglycerol that takes place in the endoplasmic reticulum. This second route may supplement this pathway. All membrane-localized enzymes are coloured dark green in the image. First, dihydroxyacetone phosphate (or glycerone phosphate) from glycolysis is used by the cytosolic enzyme glycerol-3-phosphate dehydrogenase [NAD(+)] to synthesize sn-glycerol 3-phosphate. Second, the mitochondrial outer membrane enzyme glycerol-3-phosphate acyltransferase esterifies an acyl-group to the sn-1 position of sn-glycerol 3-phosphate to form 1-acyl-sn-glycerol 3-phosphate (lysophosphatidic acid or LPA). Third, the enzyme 1-acyl-sn-glycerol-3-phosphate acyltransferase converts LPA into phosphatidic acid (PA or 1,2-diacyl-sn-glycerol 3-phosphate) by esterifying an acyl-group to the sn-2 position of the glycerol backbone. PA is then transferred to the inner mitochondrial membrane to continue cardiolipin synthesis. Fourth, magnesium-dependent phosphatidate cytidylyltransferase catalyzes the conversion of PA into CDP-diacylglycerol. Fifth, CDP-diacylglycerol--glycerol-3-phosphate 3-phosphatidyltransferase synthesizes phosphatidylglycerophosphate (PGP). Sixth, phosphatidylglycerophosphatase and protein-tyrosine phosphatase dephosphorylates PGP to form phosphatidylglycerol (PG). Last, cardiolipin synthase catalyzes the synthesis of cardiolipin by transferring a phosphatidyl group from a second CDP-diacylglycerol to PG. It requires a divalent metal cation cofactor.

## Proteins
Glycerol-3-phosphate dehydrogenase [NAD(+)], cytoplasmic (GPD1, P21695); 1-Acyl-sn-glycerol-3-phosphate acyltransferase epsilon (AGPAT5, Q9NUQ2); Phosphatidate cytidylyltransferase 2 (CDS2, O95674); CDP-diacylglycerol--glycerol-3-phosphate 3-phosphatidyltransferase, mitochondrial (PGS1, Q32NB8); Phosphatidylglycerophosphatase and protein-tyrosine phosphatase 1 (PTPMT1, Q8WUK0); Cardiolipin synthase (CRLS1, Q9UJA2); Glycerol-3-phosphate acyltransferase

## Genes in the diagram
GPAM

## Metabolites
CDP-DG(22:0/24:0); Coenzyme A; Cytidine monophosphate; Cytidine triphosphate; Decanoyl-CoA; Dihydroxyacetone phosphate; Glycerol 3-phosphate; Hydrogen Ion; LysoPA(10:0/0:0); NAD; NADH; PG(16:0/16:0); Phosphate; Pyrophosphate; Undecanoyl-CoA; Water

## Reactions among these elements
1. Dihydroxyacetone phosphate + NADH => Glycerol 3-phosphate + NAD; catalysed by Glycerol-3-phosphate dehydrogenase [NAD(+)], cytoplasmic (GPD1)
2. Decanoyl-CoA + Glycerol 3-phosphate => Coenzyme A + LysoPA(10:0/0:0); catalysed by Glycerol-3-phosphate acyltransferase (GPAM), glycerol-3-phosphate acyltransferase

## References
PMID 16678169, PMID 22409430, PMID 18238778, PMID 16460752, PMID 24549054, PMID 7772607, PMID 14702039, PMID 17974005